# Carbapenem biosynthesis - Enterobacter hormaechei subsp. hoffmannii ECNIH3
KEGG pathway ecla00332
Organism: Enterobacter hormaechei subsp. hoffmannii ECNIH3 (Prokaryotes > Bacteria > Enterobacteria > Enterobacter)
Genes are placed on KEGG's reference pathway by orthology. The organism may not use every step.
Class: Metabolism > Biosynthesis of other secondary metabolites

Reactions
* L-Glutamate => L-Glutamyl 5-phosphate. ATP + L-Glutamate <=> ADP + L-Glutamyl 5-phosphate (R00239, EC 2.7.2.11). Catalysed by glutamate 5-kinase: ECNIH3_04420.
* L-Glutamyl 5-phosphate => L-Glutamate 5-semialdehyde. L-Glutamate 5-semialdehyde + Orthophosphate + NADP+ <=> L-Glutamyl 5-phosphate + NADPH + H+ (R03313, EC 1.2.1.41). Catalysed by glutamate-5-semialdehyde dehydrogenase: ECNIH3_04425.
